One subsystem of 1196167.3 (emmamglass/PATHGENN), a genome-scale metabolic model of Listeria monocytogenes serotype 1/2a str. 10-4754: 6 reactions and 1 gene.
The model file names no subsystems; reactions are grouped by the subsystem or pathway that their identifiers have in BiGG, VMH, KEGG or MetaCyc, so a group may be only a fragment of its pathway.
The model names genes by KEGG entries, such as lmo:lmo1989. These are probably homologs, not this organism's own genes.

1. 2-(2'-methylthio)ethylmalate hydroxymutase, EC 5.4.4.-
   2-(2'-Methylthio)ethylmalate <=> 3-(2'-Methylthio)ethylmalate  (cytosol)
   Genes: lmo:lmo1989

2. 2-(3'-methylthio)heptylmalate hydroxymutase, EC 5.4.4.-
   2-(7'-Methylthio)heptylmalate <=> 3-(7'-Methylthio)heptylmalate  (cytosol)
   Genes: lmo:lmo1989

3. 2-(3'-methylthio)butylmalate hydroxymutase, EC 5.4.4.-
   2-(4'-Methylthio)butylmalate <=> 3-(4'-Methylthio)butylmalate  (cytosol)
   Genes: lmo:lmo1989

4. 2-(3'-methylthio)pentylmalate hydroxymutase, EC 5.4.4.-
   2-(5'-Methylthio)pentylmalate <=> 3-(5'-Methylthio)pentylmalate  (cytosol)
   Genes: lmo:lmo1989

5. 2-(3'-methylthio)hexylmalate hydroxymutase, EC 5.4.4.-
   2-(6'-Methylthio)hexylmalate <=> 3-(6'-Methylthio)hexylmalate  (cytosol)
   Genes: lmo:lmo1989

6. 2-(3'-methylthio)propylmalate hydroxymutase, EC 5.4.4.-
   2-(3'-Methylthio)propylmalate <=> 3-(3'-Methylthio)propylmalate  (cytosol)
   Genes: lmo:lmo1989

Subsystem: Glucosinolate biosynthesis